L-lysine biosynthesis I in an organism or community that the file does not name
Subsystem of GCA_001314995.1 (dienerlab/2026_strain_course), a genome-scale metabolic model of an organism or community that the file does not name. It holds 8 reactions and 8 genes.

- ATP + L-Aspartate <=> ADP + 4-Phospho-L-aspartate in the cytosol. ATP:L-aspartate 4-phosphotransferase (EC 2.7.2.4), encoded by CP012938_1_1384 or CP012938_1_2342. KEGG R00480; MetaNetX MNXR96085.
- Phosphate + NADP + L-Aspartate4-semialdehyde <=> H+ + NADPH + 4-Phospho-L-aspartate in the cytosol. L-Aspartate-4-semialdehyde:NADP+ oxidoreductase (phosphorylating) (EC 1.2.1.11), encoded by CP012938_1_3699. KEGG R02291; MetaNetX MNXR96039.
- Pyruvate + L-Aspartate4-semialdehyde => H+ + H2O + (2S,4S)-4-Hydroxy-2,3,4,5-tetrahydrodipicolinate in the cytosol. L-Aspartate-4-semialdehyde hydro-lyase (adding pyruvate and cyclizing) (EC 4.3.3.7), encoded by CP012938_1_741.
- H+ + NADH + (2S,4S)-4-Hydroxy-2,3,4,5-tetrahydrodipicolinate => H2O + NAD + tetrahydrodipicolinate in the cytosol. 2,3,4,5-Tetrahydrodipicolinate:NAD+ oxidoreductase (EC 1.17.1.8), no gene assigned.
- H+ + NADPH + (2S,4S)-4-Hydroxy-2,3,4,5-tetrahydrodipicolinate => H2O + NADP + tetrahydrodipicolinate in the cytosol. 2,3,4,5-Tetrahydrodipicolinate:NADP+ oxidoreductase (EC 1.17.1.8), no gene assigned.
- LL-2,6-Diaminopimelate <=> meso-2,6-Diaminopimelate in the cytosol. LL-2,6-Diaminoheptanedioate 2-epimerase (EC 5.1.1.7), encoded by CP012938_1_1180. KEGG R02735; MetaNetX MNXR97143.
- H+ + meso-2,6-Diaminopimelate => CO2 + L-Lysine in the cytosol. meso-2,6-diaminoheptanedioate carboxy-lyase (L-lysine-forming) (EC 4.1.1.20), encoded by CP012938_1_1383. KEGG R00451; MetaNetX MNXR97141.
- 2-Oxoglutarate + N-Succinyl-L-2,6-diaminopimelate <=> L-Glutamate + N-Succinyl-L-2-amino-6-oxopimelate in the cytosol. N-Succinyl-L-2,6-diaminoheptanedioate:2-oxoglutarate amino-transferase (EC 2.6.1.17), encoded by CP012938_1_3808 or CP012938_1_505. KEGG R04475; MetaNetX MNXR104301.

Genes: CP012938_1_1383, CP012938_1_1384, CP012938_1_2342, CP012938_1_3699, CP012938_1_741, CP012938_1_1180, CP012938_1_3808, CP012938_1_505